unknown_taxon_SEED_model (freiburgermsu/CommScores): enterobacterial common antigen biosynthesis
Organism: an organism or community that the file does not name
4 reactions and 8 genes.
The model file names no subsystems; reactions are grouped by the subsystem or pathway that their identifiers have in BiGG, VMH, KEGG or MetaCyc, so a group may be only a fragment of its pathway.

1. dTDP-4-amino-4,6-dideoxy-D-glucose acetyltransferase (rxn11409_c0), EC 2.3.1.-, 2.3.1.210
   Acetyl-CoA + dTDP-4-amino-4,6-dideoxy-D-galactose => CoA + H+ + dTDP-4-acetamido-4,6-dideoxy-D-galactose  (cytosol)
   Genes: BI_S3_assembly.RAST.CDS.4231 or BI_S3_assembly.RAST.CDS.4231_mRNA

2. dTDP-N-4-acetamido-4,6-dideoxy-D-galactose transferase (rxn08023_c0), EC 2.4.1.-, 2.4.1.325
   dTDP-4-acetamido-4,6-dideoxy-D-galactose + Undecaprenyl-diphospho-N-acetylglucosamine-N-acetylmannosaminuronate <=> dTDP + Undecaprenyl-diphospho N-acetylglucosamine-N-acetylmannosaminuronate-N-acetamido-4,6-dideoxy-D-galactose  (cytosol)
   Genes: BI_S3_assembly.RAST.CDS.4234 or BI_S3_assembly.RAST.CDS.4234_mRNA

3. UDP N acetyl D glucosamine undecaprenyl phosphate N acetyl D glucosamine phosphotransferase (rxn08040_c0), EC 2.7.8.33
   UDP-N-acetylglucosamine + Undecaprenylphosphate <=> UMP + Undecaprenyl diphospho N-acetyl-glucosamine  (cytosol)
   Genes: BI_S3_assembly.RAST.CDS.4225 or BI_S3_assembly.RAST.CDS.4225_mRNA

4. dTDP-4-amino-4,6-dideoxy-D-galactose:2-oxoglutarate aminotransferase (rxn03066_c0), EC 2.6.1.-, 2.6.1.33, 2.6.1.59
   2-Oxoglutarate + dTDP-4-amino-4,6-dideoxy-D-galactose <=> L-Glutamate + dTDP-4-oxo-6-deoxy-D-glucose  (cytosol)
   Genes: BI_S3_assembly.RAST.CDS.4232 or BI_S3_assembly.RAST.CDS.4232_mRNA

Genes: BI_S3_assembly.RAST.CDS.4231, BI_S3_assembly.RAST.CDS.4231_mRNA, BI_S3_assembly.RAST.CDS.4234, BI_S3_assembly.RAST.CDS.4234_mRNA, BI_S3_assembly.RAST.CDS.4225, BI_S3_assembly.RAST.CDS.4225_mRNA, BI_S3_assembly.RAST.CDS.4232, BI_S3_assembly.RAST.CDS.4232_mRNA